D-Glutamine and D-glutamate metabolism in Staphylococcus aureus (strain JH1)
Subsystem of Path2Models BMID000000140843, a genome-scale metabolic model of Staphylococcus aureus (strain JH1). It holds 6 reactions and 7 genes.
The model assigns no subsystems; reactions are grouped by the KEGG pathway of their KEGG reaction, so a group may be only a fragment of its pathway. Arrows are two-way because the pipeline did not curate directions.

1. UDP-N-acetylmuramoyl-L-alanine:D-glutamate ligase(ADP-forming), EC 6.3.2.9
   H(+) + ADP + phosphate + UDP-N-acetylmuramoyl-L-alanyl-D-glutamate(4-) ⇌ UDP-N-acetylmuramoyl-L-alaninate(3-) + ATP + D-glutamate  (intracellular)
   Genes: SaurJH1_1267

2. glutamate racemase, EC 5.1.1.3
   L-glutamate ⇌ D-glutamate  (intracellular)
   Genes: SaurJH1_1231

3. UDP-N-acetylmuramate:L-alanine ligase (ADP-forming), EC 6.3.2.8
   H(+) + UDP-N-acetylmuramoyl-L-alaninate(3-) + ADP + phosphate ⇌ ATP + L-alanine zwitterion + UDP-N-acetyl-alpha-D-muramate  (intracellular)
   Genes: SaurJH1_1830

4. L-Glutamine amidohydrolase, EC 1.4.1.13, 1.4.7.1, 3.5.1.2, 3.5.1.38, 4.3.3.6, 6.3.5.4, 6.3.5.5
   H2O + L-glutamine zwitterion ⇌ NH4(+) + L-glutamate  (intracellular)
   Genes: SaurJH1_1394

5. L-glutamate:NAD+ oxidoreductase (deaminating), EC 1.4.1.2, 1.4.1.3, 1.4.1.4
   H2O + NAD(+) + L-glutamate ⇌ H(+) + NADH(2-) + NH4(+) + 2-oxoglutarate  (intracellular)
   Genes: SaurJH1_0977 or SaurJH1_0506 or SaurJH1_0507

6. L-Glutamate:NADP+ oxidoreductase (deaminating), EC 1.4.1.13, 1.4.1.2, 1.4.1.3, 1.4.1.4
   H2O + NADP(+) + L-glutamate ⇌ H(+) + NH4(+) + 2-oxoglutarate + NADPH  (intracellular)
   Genes: SaurJH1_0506 or SaurJH1_0507 or SaurJH1_0977

Genes: SaurJH1_0977, SaurJH1_0506, SaurJH1_0507, SaurJH1_1830, SaurJH1_1267, SaurJH1_1231, SaurJH1_1394